One subsystem of Automatically generated model for Zebrafish-Muscle-dko - Zebrafish-Muscle-dko (SimonLammmm/ad-pd-retinoid), a genome-scale metabolic model of an organism or community that the file does not name: 57 reactions.
The model file names no subsystems; reactions are grouped by the subsystem or pathway that their identifiers have in BiGG, VMH, KEGG or MetaCyc, so a group may be only a fragment of its pathway.

- ATP → Diphosphate + CAMP in the cytoplasm. ATP diphosphate-lyase (cyclizing; 3',5'-cyclic-AMP-forming) [plasma membrane] (EC 4.6.1.1), no gene assigned.
- H2O + CAMP → AMP + H+ in the cytoplasm. adenosine 3',5'-phosphate 5'-nucleotidohydrolase [cytosol] (EC 3.1.4.17), no gene assigned.
- ATP + AMP ⇌ 2 ADP in the cytoplasm. ATP:AMP phosphotransferase [cytosol] (EC 2.7.4.3), no gene assigned.
- ATP + UDP ⇌ ADP + UTP in the cytoplasm. ATP:UDP phosphotransferase [cytosol] (EC 2.7.4.6), no gene assigned.
- H2O + AMP → Phosphate + Adenosine in the cytoplasm. Adenosine 5'-monophosphate phosphohydrolase [cytosol] (EC 3.1.3.5), no gene assigned.
- ATP + Adenosine → ADP + AMP + H+ in the cytoplasm. ATP:adenosine 5'-phosphotransferase [cytosol] (EC 2.7.1.20), no gene assigned.
- Phosphate + Adenosine ⇌ Adenine + Alpha-D-Ribose 1-phosphate in the cytoplasm. Adenosine:phosphate alpha-D-ribosyltransferase [cytosol] (EC 2.4.2.1), no gene assigned.
- Phosphate + Deoxyadenosine ⇌ Adenine + 2-Deoxy-D-ribose 1-phosphate in the cytoplasm. Deoxyadenosine:orthophosphate ribosyltransferase [cytosol] (EC 2.4.2.1), no gene assigned.
- Phosphate + Deoxyguanosine ⇌ Guanine + 2-Deoxy-D-ribose 1-phosphate in the cytoplasm. Deoxyguanosine:orthophosphate ribosyltransferase [cytosol] (EC 2.4.2.1), no gene assigned.
- Phosphate + Deoxyuridine ⇌ Uracil + 2-Deoxy-D-ribose 1-phosphate in the cytoplasm. deoxyuridine:orthophosphate 2-deoxy-D-ribosyltransferase; [cytosol] (EC 2.4.2.1), no gene assigned.
- Diphosphate + UMP ⇌ Uracil + 5-Phospho-alpha-D-ribose 1-diphosphate in the cytoplasm. UMP:diphosphate phospho-alpha-D-ribosyltransferase [cytosol] (EC 2.4.2.9), no gene assigned.
- Phosphate + Uridine ⇌ Uracil + Alpha-D-Ribose 1-phosphate in the cytoplasm. Uridine:phosphate alpha-D-ribosyltransferase [cytosol] (EC 2.4.2.3), no gene assigned.
- Phosphate + Guanosine ⇌ Guanine + Alpha-D-Ribose 1-phosphate in the cytoplasm. guanosine:phosphate alpha-D-ribosyltransferase [cytosol] (EC 2.4.2.1), no gene assigned.
- H2O + Guanine → Ammonia + Xanthine in the cytoplasm. Guanine aminohydrolase [cytosol] (EC 3.5.4.3), no gene assigned.
- Phosphate + Xanthosine ⇌ Xanthine + Alpha-D-Ribose 1-phosphate in the cytoplasm. Xanthosine:orthophosphate ribosyltransferase [cytosol] (EC 2.4.2.1), no gene assigned.
- Diphosphate + AMP → 5-Phospho-alpha-D-ribose 1-diphosphate + Adenine in the cytoplasm. AMP:diphosphate phospho-D-ribosyltransferase [cytosol] (EC 2.4.2.7, 2.4.2.8), no gene assigned.
- ATP + GDP ⇌ ADP + GTP in the cytoplasm. ATP:GDP phosphotransferase [cytosol] (EC 2.7.4.6), no gene assigned.
- Pyruvate + GTP + H+ → GDP + Phosphoenolpyruvate in the cytoplasm. GTP:pyruvate 2-O-phosphotransferase [cytosol] (EC 2.7.1.40), no gene assigned.
- GTP → Diphosphate + 3',5'-Cyclic GMP in the cytoplasm. GTP diphosphate-lyase (cyclizing; 3',5'-cyclic-GMP-forming) [plasma membrane] (EC 4.6.1.2, 4.6.1.1), no gene assigned.
- H2O + 3',5'-Cyclic GMP → GMP in the cytoplasm. Guanosine 3',5'-cyclic phosphate 5'-nucleotidohydrolase [cytosol] (EC 3.1.4.17, 3.1.4.35), no gene assigned.
- ATP + GMP ⇌ ADP + GDP in the cytoplasm. ATP:GMP phosphotransferase [cytosol] (EC 2.7.4.8), no gene assigned.
- H2O + GMP → Phosphate + Guanosine in the cytoplasm. Guanosine 5'-monophosphate phosphohydrolase [cytosol] (EC 3.1.3.5), no gene assigned.
- Diphosphate + GMP → 5-Phospho-alpha-D-ribose 1-diphosphate + Guanine in the cytoplasm. GMP:diphosphate 5-phospho-alpha-D-ribosyltransferase [cytosol] (EC 2.4.2.7, 2.4.2.8), no gene assigned.
- H2O + CMP → Phosphate + Cytidine in the cytoplasm. Cytidine-5'-monophosphate phosphohydrolase [cytosol] (EC 3.1.3.5), no gene assigned.
- ATP + Cytidine → ADP + CMP in the cytoplasm. ATP:cytidine 5'-phosphotransferase [cytosol] (EC 2.7.1.48), no gene assigned.
- H2O + Cytidine → Ammonia + Uridine in the cytoplasm. Cytidine aminohydrolase [cytosol] (EC 3.5.4.5), no gene assigned.
- ATP + Uridine → ADP + UMP in the cytoplasm. ATP:uridine 5'-phosphotransferase [cytosol] (EC 2.7.1.48), no gene assigned.
- ATP + UMP ⇌ ADP + UDP in the cytoplasm. ATP:UMP phosphotransferase [cytosol] (EC 2.7.4.14), no gene assigned.
- H2O + UMP → Phosphate + Uridine in the cytoplasm. Uridine 5'-monophosphate phosphohydrolase [cytosol] (EC 3.1.3.5), no gene assigned.
- GTP + Uridine → GDP + UMP in the cytoplasm. GTP:uridine 5'-phosphotransferase [cytosol] (EC 2.7.1.48), no gene assigned.
- ATP + CMP ⇌ ADP + CDP in the cytoplasm. ATP:CMP phosphotransferase [cytosol] (EC 2.7.4.14), no gene assigned.
- ATP + CDP ⇌ ADP + CTP in the cytoplasm. ATP:CDP phosphotransferase [cytosol] (EC 2.7.4.6), no gene assigned.
- CDP + Reduced thioredoxin → H2O + Oxidized thioredoxin + DCDP in the cytoplasm. 2'-Deoxycytidine diphosphate:oxidized-thioredoxin 2'-oxidoreductase [cytosol] (EC 1.17.4.1), no gene assigned.
- ATP + DCDP ⇌ ADP + DCTP in the cytoplasm. ATP:dCDP phosphotransferase [cytosol] (EC 2.7.4.6), no gene assigned.
- H2O + ADPribose → AMP + Ribose 5-phosphate in the cytoplasm. ADP-ribose ribophosphohydrolase [cytosol] (EC 3.6.1.13), no gene assigned.
- ATP + DAMP ⇌ ADP + DADP in the cytoplasm. ATP:dAMP phosphotransferase [cytosol] (EC 2.7.4.3), no gene assigned.
- ATP + DADP ⇌ ADP + DATP in the cytoplasm. ATP:dADP phosphotransferase [cytosol] (EC 2.7.4.6), no gene assigned.
- H2O + DGMP → Phosphate + Deoxyguanosine in the cytoplasm. 2'-Deoxyguanosine 5'-monophosphate phosphohydrolase [cytosol] (EC 3.1.3.5), no gene assigned.
- ADP + Reduced thioredoxin → H2O + DADP + Oxidized thioredoxin in the cytoplasm. 2'-Deoxyadenosine 5'-diphosphate:oxidized-thioredoxin 2'-oxidoreductase [cytosol] (EC 1.17.4.1), no gene assigned.
- UDP + Reduced thioredoxin → H2O + Oxidized thioredoxin + DUDP in the cytoplasm. 2'-Deoxyuridine 5'-diphosphate:oxidized-thioredoxin 2'-oxidoreductase [cytosol] (EC 1.17.4.1), no gene assigned.
- ATP + DUDP ⇌ ADP + DUTP in the cytoplasm. ATP:dUDP phosphotransferase [cytosol] (EC 2.7.4.6), no gene assigned.
- H2O + DUTP → Diphosphate + DUMP in the cytoplasm. dUTP nucleotidohydrolase [cytosol] (EC 3.6.1.23, 3.6.1.19), no gene assigned.
- 5,10-Methylenetetrahydrofolate + DUMP → DTMP + 7,8-Dihydrofolate in the cytoplasm. 5,10-Methylenetetrahydrofolate:dUMP C-methyltransferase [cytosol] (EC 2.1.1.45), no gene assigned.
- H2O + DTMP → Phosphate + Thymidine in the cytoplasm. Thymidylate 5'-phosphohydrolase [cytosol] (EC 3.1.3.5), no gene assigned.
- ATP + Thymidine → ADP + DTMP in the cytoplasm. ATP:thymidine 5'-phosphotransferase [cytosol] (EC 2.7.1.21), no gene assigned.
- ATP + DTMP → ADP + DTDP in the cytoplasm. ATP:dTMP phosphotransferase [cytosol] (EC 2.7.4.9), no gene assigned.
- ATP + DTDP ⇌ ADP + DTTP in the cytoplasm. ATP:dTDP phosphotransferase [cytosol] (EC 2.7.4.6), no gene assigned.
- UDP + Reduced thioredoxin → H2O + Oxidized thioredoxin + DUDP in the nucleoplasm. 2'-Deoxyuridine 5'-diphosphate:oxidized-thioredoxin 2'-oxidoreductase [nucleus] (EC 1.17.4.1), no gene assigned.
- GDP + Reduced thioredoxin → H2O + Oxidized thioredoxin + DGDP in the cytoplasm. 2'-Deoxyguanosine 5'-diphosphate:oxidized-thioredoxin 2'-oxidoreductase [cytosol] (EC 1.17.4.1), no gene assigned.
- ATP + DGDP ⇌ ADP + DGTP in the cytoplasm. ATP:dGDP phosphotransferase [cytosol] (EC 2.7.4.6), no gene assigned.
- ATP + DGMP ⇌ ADP + DGDP in the cytoplasm. ATP:dGMP phosphotransferase [cytosol] (EC 2.7.4.8), no gene assigned.
- GDP + Reduced thioredoxin → H2O + Oxidized thioredoxin + DGDP in the nucleoplasm. 2'-Deoxyguanosine 5'-diphosphate:oxidized-thioredoxin 2'-oxidoreductase [nucleus] (EC 1.17.4.1), no gene assigned.
- CDP + Reduced thioredoxin → H2O + Oxidized thioredoxin + DCDP in the nucleoplasm. 2'-Deoxycytidine diphosphate:oxidized-thioredoxin 2'-oxidoreductase [nucleus] (EC 1.17.4.1), no gene assigned.
- H2O + DAMP → Phosphate + Deoxyadenosine in the cytoplasm. 2'-Deoxyadenosine 5'-monophosphate phosphohydrolase [cytosol] (EC 3.1.3.5), no gene assigned.
- ATP + Deoxyuridine → ADP + DUMP in the cytoplasm. ATP:deoxyuridine 5'-phosphotransferase [cytosol] (EC 2.7.1.21), no gene assigned.
- H2O + Xanthosine 5'-phosphate → Phosphate + Xanthosine in the cytoplasm. Xanthosine 5'-phosphate phosphohydrolase [cytosol] (EC 3.1.3.5), no gene assigned.
- AMP + GTP ⇌ ADP + GDP in the cytoplasm. N-Formyl-L-aspartate amidohydrolase [plasma membrane] (EC 2.7.4.10, 2.7.4.4), no gene assigned.

Subsystem: Nucleotide Salvage Pathway